Terpenoid backbone biosynthesis in Nocardia donostiensis
Subsystem of 1538463.5 (emmamglass/ProbioticsAndWomensHealth), a genome-scale metabolic model of Nocardia donostiensis. It holds 13 reactions and 13 genes.
The model file names no subsystems; reactions are grouped by the subsystem or pathway that their identifiers have in BiGG, VMH, KEGG or MetaCyc, so a group may be only a fragment of its pathway.
Gene identifiers with a prefix, such as nbr:O3I_030930, appear to be sequence matches in KEGG and can belong to other species.

reaction | equation | compartment | EC | gene rule | PMID
rxn32619_c: (E)-4-hydroxy-3-methylbut-2-en-1-yl-diphosphate:oxidized ferredoxin | 2-C-methyl-D-erythritol2-4-cyclodiphosphate + 2 H+ + 2 Reducedferredoxin <-> 1-Hydroxy-2-methyl-2-butenyl 4-diphosphate + H2O + 2 Oxidizedferredoxin | cytosol | 1.17.7.1 | nbr:O3I_030930 | -
rxn26481_c: (E)-4-hydroxy-3-methylbut-2-en-1-yl diphosphate reductase | NADH + H+ + 1-Hydroxy-2-methyl-2-butenyl 4-diphosphate -> DMAPP + H2O + NAD | cytosol | 1.17.1.2 | rrz:CS378_22850 or mtho:MOTHE_c13140 | -
rxn38135_c: (2E,6E)-farnesyl diphosphate synthetase | Isopentenyldiphosphate + DMAPP -> PPi + H+ + Geranyldiphosphate | cytosol | 2.5.1.1 | ncy:NOCYR_1854 | -
rxn14126_c: Z-farnesyl diphosphate synthase | Geranyldiphosphate + Isopentenyldiphosphate -> (2Z,6E)-Farnesyl diphosphate + PPi + H+ | cytosol | 2.5.1.68 | ncy:NOCYR_4592 | -
rxn38104_c: (2E,6E)-farnesyl diphosphate synthase | Isopentenyldiphosphate + Geranyldiphosphate -> PPi + H+ + Farnesyldiphosphate | cytosol | 2.5.1.10 | ncy:NOCYR_1854 | -
rxn29019_c: Heppp Synthase | 4 Isopentenyldiphosphate + Farnesyldiphosphate -> all-trans-Heptaprenyl diphosphate + 4 PPi + 4 H+ | cytosol | 2.5.1.30 | sld:T261_0383 or ncy:NOCYR_4912 | -
rxn38099_c: Trans,Trans-Farnesyl-Diphosphate:Isopentenyl-Diphosphate Farnesyltranstransferase | Isopentenyldiphosphate + Farnesyldiphosphate -> PPi + H+ + Geranylgeranyl diphosphate | cytosol | 2.5.1.29 | ncy:NOCYR_1854 | -
rxn19936_c: Isopentenylpyrophosphate Isomerase | Isopentenyldiphosphate <-> DMAPP | cytosol | 5.3.3.2 | ncy:NOCYR_2165 | -
rxn19956_c: (E)-4-hydroxy-3-methylbut-2-en-1-yl diphosphate reductase | NADPH + H+ + 1-Hydroxy-2-methyl-2-butenyl 4-diphosphate -> H2O + NADP + Isopentenyldiphosphate | cytosol | 1.17.1.2 | rrz:CS378_22850 or mtho:MOTHE_c13140 | -
rxn32376_c: Di-Trans,Poly-Cis-Decaprenyl-Diphosphate:Isopentenyl-Diphosphate | trans,trans,cis-Geranylgeranyl diphosphate + 7 Isopentenyldiphosphate -> Bactoprenyl diphosphate + 7 PPi + 7 H+ | cytosol | 2.5.1.31 | ncy:NOCYR_1511 | -
rxn28646_c: 2-C-methyl-D-erythritol 2,4-cyclodiphosphate synthase | CMP + 2-C-methyl-D-erythritol2-4-cyclodiphosphate -> 2-phospho-4--cytidine5-diphospho-2-C-methyl-D-erythritol | cytosol | 4.6.1.12 | ncy:NOCYR_0445 | -
rxn27525_c: Cdp-Me Kinase | 4--cytidine5-diphospho-2-C-methyl-D-erythritol + ATP <-> ADP + H+ + 2-phospho-4--cytidine5-diphospho-2-C-methyl-D-erythritol | cytosol | 2.7.1.148 | ncy:NOCYR_4685 or rgl:CS053_13765 | -
rxn19646_c: 1-Deoxy-D-xylulose-5-phosphate isomeroreductase | 2-C-methyl-D-erythritol4-phosphate + NADP <-> 1-deoxy-D-xylulose5-phosphate + NADPH + H+ | cytosol | 1.1.1.267 | ncy:NOCYR_3839 | -